Cardiolipin Biosynthesis CL(i-12:0/i-17:0/18:0/a-25:0) (SMP0521312, PW549255)

Organism: Mus musculus
Category: Metabolite Pathway / Metabolic
Propagated by homology from PW473058

Description:
Cardiolipin (CL) is an important component of the inner mitochondrial membrane where it constitutes about 20% of the total lipid composition. It is essential for the optimal function of numerous enzymes that are involved in mitochondrial energy metabolism (Wikipedia). Cardiolipin biosynthesis occurs mainly in the mitochondria, but there also exists an alternative synthesis route for CDP-diacylglycerol that takes place in the endoplasmic reticulum. This second route may supplement this pathway. All membrane-localized enzymes are coloured dark green in the image. First, dihydroxyacetone phosphate (or glycerone phosphate) from glycolysis is used by the cytosolic enzyme glycerol-3-phosphate dehydrogenase [NAD(+)] to synthesize sn-glycerol 3-phosphate. Second, the mitochondrial outer membrane enzyme glycerol-3-phosphate acyltransferase esterifies an acyl-group to the sn-1 position of sn-glycerol 3-phosphate to form 1-acyl-sn-glycerol 3-phosphate (lysophosphatidic acid or LPA). Third, the enzyme 1-acyl-sn-glycerol-3-phosphate acyltransferase converts LPA into phosphatidic acid (PA or 1,2-diacyl-sn-glycerol 3-phosphate) by esterifying an acyl-group to the sn-2 position of the glycerol backbone. PA is then transferred to the inner mitochondrial membrane to continue cardiolipin synthesis. Fourth, magnesium-dependent phosphatidate cytidylyltransferase catalyzes the conversion of PA into CDP-diacylglycerol. Fifth, CDP-diacylglycerol--glycerol-3-phosphate 3-phosphatidyltransferase synthesizes phosphatidylglycerophosphate (PGP). Sixth, phosphatidylglycerophosphatase and protein-tyrosine phosphatase dephosphorylates PGP to form phosphatidylglycerol (PG). Last, cardiolipin synthase catalyzes the synthesis of cardiolipin by transferring a phosphatidyl group from a second CDP-diacylglycerol to PG. It requires a divalent metal cation cofactor.

Reactions among these elements:
1. Dihydroxyacetone phosphate + NADH => Glycerol 3-phosphate + NAD; enzyme: Glycerol-3-phosphate dehydrogenase [NAD(+)], cytoplasmic (Gpd1)
2. Isododecanoyl-CoA + Glycerol 3-phosphate => Coenzyme A + LysoPA(i-12:0/0:0); enzyme: Glycerol-3-phosphate acyltransferase
3. LysoPA(i-12:0/0:0) + Isoheptadecanoyl-CoA => PA(i-12:0/i-17:0) + Coenzyme A; enzyme: 1-Acyl-sn-glycerol-3-phosphate acyltransferase epsilon
4. Cytidine triphosphate + PA(i-12:0/i-17:0) => Pyrophosphate + CDP-DG(i-12:0/i-17:0); enzyme: Phosphatidate cytidylyltransferase 2
5. CDP-DG(i-12:0/i-17:0) + Glycerol 3-phosphate => PGP(i-12:0/i-17:0) + Cytidine monophosphate; enzyme: CDP-diacylglycerol--glycerol-3-phosphate 3-phosphatidyltransferase, mitochondrial

Proteins:
Glycerol-3-phosphate dehydrogenase [NAD(+)], cytoplasmic (Gpd1, P13707); Glycerol-3-phosphate dehydrogenase [NAD(+)], cytoplasmic (Gpd1, Q5DTS5); 1-Acyl-sn-glycerol-3-phosphate acyltransferase epsilon (Agpat5, Q9D1E8); 1-acyl-sn-glycerol-3-phosphate acyltransferase epsilon (Agpat5, Q8CGN6); Phosphatidate cytidylyltransferase 2 (Cds2, Q99L43); Phosphatidate cytidylyltransferase 2 (Cds2, Q6NSU1); CDP-diacylglycerol--glycerol-3-phosphate 3-phosphatidyltransferase, mitochondrial (Pgs1, Q8BHF7); CDP-diacylglycerol--glycerol-3-phosphate 3-phosphatidyltransferase, mitochondrial (Pgs1, Q8R4R7); Phosphatidylglycerophosphatase and protein-tyrosine phosphatase 1 (Ptpmt1, Q66GT5); Phosphatidylglycerophosphatase and protein-tyrosine phosphatase 1 (Ptpmt1, Q9D622); Glycerol-3-phosphate acyltransferase; Cardiolipin synthase

Genes in the diagram:
Gpam, Crls1

Metabolites:
CDP-DG(i-12:0/i-17:0); Coenzyme A; Cytidine monophosphate; Cytidine triphosphate; Dihydroxyacetone phosphate; Glycerol 3-phosphate; Hydrogen Ion; Isododecanoyl-CoA; Isoheptadecanoyl-CoA; LysoPA(i-12:0/0:0); NAD; NADH; PA(i-12:0/i-17:0); PG(16:0/16:0); PGP(i-12:0/i-17:0); Phosphate; Pyrophosphate; Water

References:
PMID 3027100, PMID 3755721, PMID 3015943, PMID 1721057, PMID 16682971, PMID 16141072